AGORA2 Helicobacter pylori NQ4044: Sulfur metabolism
Organism: Helicobacter pylori NQ4044
5 reactions and 7 genes.
Reactions are grouped by the subsystem they have in other AGORA2 strains.

1. S-Alkyl-L-cysteine S-oxide alkyl-sulfenate-lyase
   S-Alkyl-L-cysteine S-oxide <=> 2-aminoacrylic acid + Alkyl sulfenate  (cytoplasm)
   Genes: WP_001242798.1

2. thiol-containing-reductant:hydroperoxide oxidoreductase
   2 Aryl thiol + Hydroperoxide <=> H2O + alcohol + Oxidized thiol-containing reductant (R-S-S-R)  (cytoplasm)
   Genes: WP_000412952.1

3. 2-mercaptoethanesulfonate,acetoacetate:NADP+ oxidoreductase
   Acetoacetate + Coenzyme M + NADP+ <=> CO2 + NADPH + 2-(2-Oxopropylthio)ethanesulfonate  (cytoplasm)
   Genes: WP_000564441.1

4. Thioredoxin reductase (EC 1.8.1.9)
   H+ + NADPH + Oxidized thioredoxin <=> NADP+ + Reduced thioredoxin  (cytoplasm)
   Genes: AYS04_RS05090

5. Thiosulfate thiol sulfurtransferase
   2 Reduced glutathione + thiosulfate(2-) <=> Oxidized glutathione + Hydrogen sulfide + Sulfite  (cytoplasm)
   Genes: AYS04_RS03240 or AYS04_RS01620 or WP_001147580.1